Alanine and Aspartate Metabolism in an organism or community that the file does not name
Subsystem of iRH830_sap_KO_aspta.smbl (St659/SodalisFBAEvolution), a genome-scale metabolic model of an organism or community that the file does not name. It holds 6 reactions.
The model file names no subsystems; reactions are grouped by the subsystem or pathway that their identifiers have in BiGG, VMH, KEGG or MetaCyc, so a group may be only a fragment of its pathway.

1. Alanine racemase (ALAR), EC 5.1.1.1
   L-Alanine ⇌ D-Alanine  (cytosol)
   Rhea http://identifiers.org/rhea/20252

2. D-Amino acid dehydrogenase (DAAD), EC 1.4.99.1
   D-Alanine + FAD + H2O → FADH2 + Ammonium + Pyruvate  (cytosol)

3. L-alanine transaminase (ALATA_L), EC 2.6.1.2
   2-Oxoglutarate + L-Alanine ⇌ L-Glutamate + Pyruvate  (cytosol)
   Rhea http://identifiers.org/rhea/19456

4. L-asparaginase (ASNN), EC 3.5.1.1, 3.5.1.38, 3.5.5.4
   L-Asparagine + H2O → L-Aspartate + Ammonium  (cytosol)
   Rhea http://identifiers.org/rhea/21019

5. Asparagine synthase (glutamine-hydrolysing) (ASNS1), EC 6.3.5.4
   L-Aspartate + ATP C10H12N5O13P3 + L-Glutamine + H2O → AMP C10H12N5O7P + L-Asparagine + L-Glutamate + H+ + Diphosphate  (cytosol)
   Rhea http://identifiers.org/rhea/12231

6. L-aspartase (ASPT), EC 4.3.1.1
   L-Aspartate → Fumarate + Ammonium  (cytosol)
   Rhea http://identifiers.org/rhea/16604